SRR9274798.asm1 (Gibbons-Lab/2021_microbiome_course_data): Amino acid metabolism: Valine, Leucine and Isoleucine biosynthesis
Organism: an organism or community that the file does not name
3 reactions and 3 genes.
The model file names no subsystems; reactions are grouped by the subsystem or pathway that their identifiers have in BiGG, VMH, KEGG or MetaCyc, so a group may be only a fragment of its pathway.

- 2-(alpha-Hydroxyethyl)thiamine diphosphate + Pyruvate => (S)-2-Acetolactate + Thiamine diphosphate in the cytosol. Acetolactate synthase (step 2), encoded by k141_46_11 or k141_46_12.
- (S)-2-Aceto-2-hydroxybutanoate => (R)-3-Hydroxy-3-methyl-2-oxopentanoate in the cytosol. Ketol-acid reductoisomerase, encoded by k141_62_10.
- (R)-3-Hydroxy-3-methyl-2-oxopentanoate + H+ + Nicotinamide adenine dinucleotide phosphate - reduced => (R)-2,3-Dihydroxy-3-methylpentanoate + Nicotinamide adenine dinucleotide phosphate in the cytosol. Ketol-acid reductoisomerase, (R)-2,3-Dihydroxy-3-methylpentanoate forming, encoded by k141_62_10.

Genes: k141_46_11, k141_46_12, k141_62_10